Vitamin B6 metabolism in Enterococcus faecium C68
Subsystem of AGORA2 Enterococcus faecium C68, a genome-scale metabolic model of Enterococcus faecium C68, version 2.01. It holds 4 reactions and 4 genes.

1. Erythrose 4-phosphate dehydrogenase (E4PD), EC 1.2.1.72
   D-Erythrose 4-phosphate + H2O + NAD+ ⇌ 4-Phospho-D-erythronate + 2 H+ + NADH  (cytosol)
   Genes: 565664.3.1014.peg or 565664.3.1426.peg
   MetaNetX MNXR1822

2. Erythronate 4-phosphate (4per) dehydrogenase (PERD), EC 1.1.1.290
   4-Phospho-D-erythronate + NAD+ ⇌ H+ + NADH + 2-Oxo-3-hydroxy-4-phosphobutanoate  (cytosol)
   Genes: 565664.3.2156_4.peg
   MetaNetX MNXR4160

3. Pyridoxine biosynthesis glutamine amidotransferase (PLPS), EC 2.4.2.-
   Glyceraldehyde 3-phosphate + L-glutamine + D-ribulose 5-phosphate(2-) → L-glutamate + 3 H2O + H+ + phosphate + Pyridoxal 5-phosphate  (cytosol)
   MetaNetX MNXR79873

4. Pyridoxal Kinase (PYDXK), EC 2.7.1.35
   ATP + Pyridoxal → ADP + H+ + Pyridoxal 5-phosphate  (cytosol)
   Genes: 565664.3.1609_12.peg
   Rhea 10227; KEGG R00174; MetaNetX MNXR103361